Phosphotransferase system (PTS) - Pseudomonas sp. MM213
KEGG pathway psmd02060
Organism: Pseudomonas sp. MM213 (Prokaryotes > Bacteria > other Gammaproteobacteria > Pseudomonas)
Projected from a reference pathway through KEGG orthologs, so not all of it need apply to this organism.
Only part of this genome's gene assignments is listed here.
Class: Environmental Information Processing > Membrane transport

[Interactions and regulation (reference wiring, genes placed by orthology)]
- pfkB is linked to beta-D-Fructose 1,6-bisphosphate (relation type not given).
- N-Acetyl-D-glucosamine is linked to nagE (relation type not given).
- nagE is linked to N-Acetyl-D-glucosamine 6-phosphate (relation type not given).
- Nitrogen is linked to ptsN (relation type not given).

[Genes]
- pfkB (K5R88_25090): 1-phosphofructokinase [K00882; EC 2.7.1.56]
- nagE (K5R88_26460): N-acetylglucosamine PTS system EIICBA or EIICB component [K02804; EC 2.7.1.193]
- ptsN (K5R88_25395): nitrogen PTS system EIIA component [K02806; EC 2.7.1.-]
- ptsP (K5R88_25085): multiphosphoryl transfer protein [K23993; EC 2.7.3.9, 2.7.1.202]
